agita_genomic (mishakula-group/Dechloromonas_agitata_GSM): lipid IVA biosynthesis (P. gingivalis)
Organism: an organism or community that the file does not name
6 reactions and 6 genes.

1. (R)-3-Hydroxytetradecanoly-[acyl-carrier-protein]:UDP-N-acetyl-glucosamine 3-O-(3-hydroxytetradecanoyl)transferase (UAGAAT), EC 2.3.1.129
   UDP-N-acetylglucosamine-c0 + (R)-3-Hydroxytetradecanoyl-[acyl-carrier-protein]-c0 → UDP-3-O-(beta-hydroxymyristoyl)-N-acetylglucosamine-c0 + ACP-c0  (cytosol)
   Genes: NZ_KI912532_1_2838541_2837777

2. UDP-3-O-[(3R)-3-hydroxymyristoyl]-N-acetylglucosamine amidohydrolase (UHGADA), EC 3.5.1.108
   H2O-c0 + UDP-3-O-(beta-hydroxymyristoyl)-N-acetylglucosamine-c0 ⇌ Acetate-c0 + UDP-3-O-(beta-hydroxymyristoyl)-D-glucosamine-c0  (cytosol)
   Genes: NZ_KI912532_1_1694923_1695825

3. (3R)-3-hydroxymyristoyl-[acyl-carrier protein]:UDP-3-O-[(3R)-3-hydroxymyristoyl]-alpha-D-glucosamine N-acetyltransferase (U23GAAT), EC 2.3.1.191
   UDP-3-O-(beta-hydroxymyristoyl)-D-glucosamine-c0 + (R)-3-Hydroxytetradecanoyl-[acyl-carrier-protein]-c0 → H+-c0 + UDP-2,3-bis(3-hydroxytetradecanoyl)glucosamine-c0 + ACP-c0  (cytosol)
   Genes: NZ_KI912532_1_2840004_2839015

4. UDP-2,3-bis[(3R)-3-hydroxymyristoyl]-alpha-D-glucosamine 2,3-bis[(3R)-3-hydroxymyristoyl]-beta-D-glucosaminyl 1-phosphate phosphohydrolase (USHD), EC 3.6.1.54
   H2O-c0 + UDP-2,3-bis(3-hydroxytetradecanoyl)glucosamine-c0 → 2 H+-c0 + UMP-c0 + Lipid X-c0  (cytosol)
   Genes: NZ_KI912532_1_60719_61399

5. UDP-2,3-bis(3-hydroxytetradecanoyl)glucosamine:2,3-bis-(3-hydroxytetradecanoyl)-alpha-D-glucosaminyl-1-phosphate 2,3-bis(3-hydroxytetradecanoyl)-glucosaminyltransferase (LPADSS), EC 2.4.1.182
   UDP-2,3-bis(3-hydroxytetradecanoyl)glucosamine-c0 + Lipid X-c0 ⇌ UDP-c0 + Lipid A disaccharide-c0  (cytosol)
   Genes: NZ_KI912532_1_2837760_2836627

6. ATP:2,3,2',3'-tetrakis(3-hydroxytetradecanoyl)-D-glucosaminyl-beta-D-1,6-glucosaminyl-alpha-phosphate 4-O'-phosphotransferase (TDSK), EC 2.7.1.130
   ATP-c0 + Lipid A disaccharide-c0 → H+-c0 + ADP-c0 + Lipid IV(A)-c0  (cytosol)
   Genes: NZ_KI912532_1_3552962_3551958

Genes: NZ_KI912532_1_60719_61399, NZ_KI912532_1_1694923_1695825, NZ_KI912532_1_2837760_2836627, NZ_KI912532_1_3552962_3551958, NZ_KI912532_1_2840004_2839015, NZ_KI912532_1_2838541_2837777